One subsystem of Anabaena_sp__90_net_KBase_model (jackmeersman/ComputationalBiologyResearch), a genome-scale metabolic model of Anabaena sp. 90: 6 reactions and 1 gene.
The model file names no subsystems; reactions are grouped by the subsystem or pathway that their identifiers have in BiGG, VMH, KEGG or MetaCyc, so a group may be only a fragment of its pathway.

1. hydroxycinnamoyl CoA anthocyanidin 3 5 diglucoside 5 O glucoside 6 O hydroxycinnamoyltransferase, EC 2.3.1.153
   4-Coumaroyl-CoA + Pelargonin <=> CoA + Pelargonidin 3-O-beta-D-glucoside 5-O-(6-coumaroyl-beta-D-glucoside)  (cytosol_0)
   Genes: kb|g.26751.CDS.2297

2. hydroxycinnamoyl CoA anthocyanidin 3 5 diglucoside 5 O glucoside 6 O hydroxycinnamoyltransferase, EC 2.3.1.153
   Caffeoyl-CoA + Cyanin <=> CoA + Cyanidin 3-glucoside 5-caffeoylglucoside  (cytosol_0)
   Genes: kb|g.26751.CDS.2297

3. hydroxycinnamoyl CoA anthocyanidin 3 5 diglucoside 5 O glucoside 6 O hydroxycinnamoyltransferase, EC 2.3.1.153
   Caffeoyl-CoA + Delphin <=> CoA + Delphinidin 3-glucoside 5-caffoyl-glucoside  (cytosol_0)
   Genes: kb|g.26751.CDS.2297

4. hydroxycinnamoyl CoA anthocyanidin 3 5 diglucoside 5 O glucoside 6 O hydroxycinnamoyltransferase, EC 2.3.1.153
   4-Coumaroyl-CoA + Delphin <=> CoA + Delphinidin 3-O-beta-D-glucoside 5-O-(6-coumaroyl-beta-D-glucoside)  (cytosol_0)
   Genes: kb|g.26751.CDS.2297

5. hydroxycinnamoyl CoA anthocyanidin 3 5 diglucoside 5 O glucoside 6 O hydroxycinnamoyltransferase, EC 2.3.1.153
   Caffeoyl-CoA + Pelargonin <=> CoA + Pelargonidin 3-glucoside 5-caffeoylglucoside  (cytosol_0)
   Genes: kb|g.26751.CDS.2297

6. hydroxycinnamoyl CoA anthocyanidin 3 5 diglucoside 5 O glucoside 6 O hydroxycinnamoyltransferase, EC 2.3.1.153
   4-Coumaroyl-CoA + Cyanin <=> CoA + Cyanidin 3-O-beta-D-glucoside 5-O-(6-coumaroyl-beta-D-glucoside)  (cytosol_0)
   Genes: kb|g.26751.CDS.2297

Subsystem: Anthocyanin biosynthesis